434924.5 (emmamglass/Bacterial_Pathogens_GENRE_Database): Peptidoglycan biosynthesis
Organism: Coxiella burnetii CbuK_Q154
7 reactions and 13 genes.
The model file names no subsystems; reactions are grouped by the subsystem or pathway that their identifiers have in BiGG, VMH, KEGG or MetaCyc, so a group may be only a fragment of its pathway.
The model names genes by KEGG entries, such as net:Neut_0908. These are probably homologs, not this organism's own genes.

1. Udp-N-Acetylmuramoyl-L-Alanyl-D-Glutamyl-L-Lysine:Alanyl-D-Alanine Ligase (Adp-Forming), EC 6.3.2.10
   UDP-N-acetylmuramoyl-L-alanyl-D-glutamyl-L-lysine + ATP + Ala-Ala ⇌ UDP-N-acetylmuramoyl-L-alanyl-D-glutamyl-L-lysyl-D-alanyl-D-alanine + ADP + Phosphate + H+  (cytosol)
   Genes: net:Neut_0908 or hmo:HM1_1592 or halk:CUU95_12670 or cbc:CbuK_1927

2. [Poly-N-Acetyl-D-Glucosaminyl-(1->4)-(N-Acetyl-D-Muramoylpentapeptide)]-Diphosphoundecaprenol:[N-Acetyl-D-Glucosaminyl-(1->4)-N-Acetyl-D-Muramoylpentapeptide]-Diphosphoundecaprenol Polysaccharidetransferase, EC 2.4.1.129
   Bactoprenyl diphosphate → Undecaprenyl-diphospho-N-acetylmuramoyl--N-acetylglucosamine-L-ala-D-glu-meso-2-6-diaminopimeloyl-D-ala-D-ala  (cytosol)
   Genes: cpy:Cphy_1337 or sus:Acid_2004 or amt:Amet_0335 or pft:JBW_02086

3. Udp-N-Acetyl-D-Glucosamine:Undecaprenyl-Diphospho-N-Acetylmuramoyl-L-Alanyl-Gamma-D-Glutamyl-Meso-2,6-Diaminopimeloyl-D-Alanyl-D-Alanine 4-Beta-N-Acetylglucosaminlytransferase, EC 2.4.1.227
   Undecaprenyl-diphospho-N-acetylmuramoyl-L-alanyl-D-glutamyl-meso-2-6-diaminopimeloyl-D-alanyl-D-alanine + UDP-N-acetylglucosamine ⇌ Undecaprenyl-diphospho-N-acetylmuramoyl--N-acetylglucosamine-L-ala-D-glu-meso-2-6-diaminopimeloyl-D-ala-D-ala + UDP  (cytosol)
   Genes: cbu:CBU_0135 or lxy:O159_16300

4. Undecaprenyl-diphosphate phosphohydrolase, EC 3.6.1.27
   Bactoprenyl diphosphate + H2O → Phosphate + 2 H+ + Undecaprenylphosphate  (cytosol)
   Genes: psed:DM292_00360 or tmai:FVE67_06405

5. Udpmurac(Oyl-L-Ala-D-Gamma-Glu-L-Lys-D-Ala-D-Ala):Undecaprenyl-Phosphate Phospho-N-Acetylmuramoyl-Pentapeptide-Transferase, EC 2.7.8.13
   Undecaprenylphosphate + UDPMurAc(oyl-L-Ala-D-gamma-Glu-L-Lys-D-Ala-D-Ala) ⇌ MurAc(oyl-L-Ala-D-gamma-Glu-L-Lys-D-Ala-D-Ala)-diphospho- undecaprenol + UMP  (cytosol)
   Genes: cbu:CBU_0125

6. Udp-N-Acetylmuramoyl-L-Alanyl-Gamma-D-Glutamyl-Meso-2,6-Diaminopimeloyl-D-Alanyl-D-Alanine:Undecaprenyl-Phosphate Phospho-N-Acetylmuramoyl-Pentapeptide-Transferase, EC 2.7.8.13
   Undecaprenylphosphate + UDP-N-acetylmuramoyl-L-alanyl-D-glutamyl-6-carboxy-L-lysyl-D-alanyl- D-alanine ⇌ Undecaprenyl-diphospho-N-acetylmuramoyl-L-alanyl-D-glutamyl-meso-2-6-diaminopimeloyl-D-alanyl-D-alanine + UMP  (cytosol)
   Genes: cbu:CBU_0125

7. Udp-N-Acetyl-D-Glucosamine:N-Acetyl-Alpha-D-Muramyl(Oyl-L-Ala-Gamma-D-Glu-L-Lys-D-Ala-D-Ala)-Diphosphoundecaprenol 4-Beta-N-Acetylglucosaminlytransferase, EC 2.4.1.227
   UDP-N-acetylglucosamine + MurAc(oyl-L-Ala-D-gamma-Glu-L-Lys-D-Ala-D-Ala)-diphospho- undecaprenol ⇌ Undecaprenyl-diphospho-N-acetylmuramoyl-(N-acetylglucosamine)-L-alanyl-gamma-D-glutamyl-L-lysyl-D-alanyl-D-alanine + UDP  (cytosol)
   Genes: cbu:CBU_0135 or lxy:O159_16300

Genes: net:Neut_0908, hmo:HM1_1592, halk:CUU95_12670, cbc:CbuK_1927, cbu:CBU_0125, cpy:Cphy_1337, sus:Acid_2004, amt:Amet_0335, pft:JBW_02086, psed:DM292_00360, tmai:FVE67_06405, cbu:CBU_0135, lxy:O159_16300